Path2Models BMID000000140376: genome-scale metabolic model of Rickettsia rickettsii str. Arizona
Generated automatically from KEGG and MetaCyc with the SuBliMinaL Toolbox for the Path2Models project (PMID 24180668). The file also holds 476 placeholder transport steps without genes, one for each metabolite, which are not listed.

The model has 352 reactions, 895 metabolites and 186 genes. Metabolites by compartment: intracellular 432, extracellular 430, biomass 33.
The model assigns no subsystems; reactions are grouped by the KEGG pathway of their KEGG reaction, so a group may be only a fragment of its pathway. Arrows are two-way because the pipeline did not curate directions.

Subsystems (reactions, genes):
- Fatty acid biosynthesis: 42, 7
- Purine metabolism: 27, 23
- Pyrimidine metabolism: 26, 25
- Citrate cycle (TCA cycle): 22, 18
- Aminoacyl-tRNA biosynthesis: 22, 25
- Folate biosynthesis: 20, 7
- Ubiquinone and other terpenoid-quinone biosynthesis: 19, 9
- Carbon fixation pathways in prokaryotes: 15, 22
- One carbon pool by folate: 15, 6
- Pyruvate metabolism: 14, 16
- Peptidoglycan biosynthesis: 13, 9
- Valine, leucine and isoleucine degradation: 12, 12
- Lysine biosynthesis: 11, 10
- Porphyrin and chlorophyll metabolism: 11, 11
- Alanine, aspartate and glutamate metabolism: 10, 4
- Glycine, serine and threonine metabolism: 10, 8
- Glycerophospholipid metabolism: 10, 8
- Lipopolysaccharide biosynthesis: 10, 9
- Biotin metabolism: 10, 5
- Glyoxylate and dicarboxylate metabolism: 9, 8
- Butanoate metabolism: 9, 15
- Carbon fixation in photosynthetic organisms: 8, 5
- Cysteine and methionine metabolism: 8, 6
- Valine, leucine and isoleucine biosynthesis: 8, 2
- Reactions with no subsystem: 7, 13
- Biosynthesis of unsaturated fatty acids: 7, 5
- Arginine and proline metabolism: 7, 4
- Phenylalanine, tyrosine and tryptophan biosynthesis: 7, 1
- Amino sugar and nucleotide sugar metabolism: 7, 5
- Glycolysis / Gluconeogenesis: 6, 8
- Cyanoamino acid metabolism: 6, 2
- Methane metabolism: 5, 7
- Tyrosine metabolism: 5, 2
- D-Glutamine and D-glutamate metabolism: 5, 5
- Nitrogen metabolism: 5, 3
- Phenylalanine metabolism: 4, 1
- Glutathione metabolism: 4, 3
- Starch and sucrose metabolism: 4, 2
- Lipoic acid metabolism: 4, 2
- Propanoate metabolism: 3, 4
- Pantothenate and CoA biosynthesis: 3, 3
- Glucosinolate biosynthesis: 3, 1
- Selenocompound metabolism: 3, 3
- Inositol phosphate metabolism: 3, 1
- Terpenoid backbone biosynthesis: 3, 3
- Pentose phosphate pathway: 2, 2
- Synthesis and degradation of ketone bodies: 2, 3
- Lysine degradation: 2, 2
- Isoquinoline alkaloid biosynthesis: 2, 1
- Tropane, piperidine and pyridine alkaloid biosynthesis: 2, 1
- D-Alanine metabolism: 2, 2
- Streptomycin biosynthesis: 2, 2
- Nicotinate and nicotinamide metabolism: 2, 4
- Sulfur metabolism: 2, 1
- Taurine and hypotaurine metabolism: 1, 2
- Novobiocin biosynthesis: 1, 1
- Pentose and glucuronate interconversions: 1, 1
- Ascorbate and aldarate metabolism: 1, 1
- Fructose and mannose metabolism: 1, 1
- Polyketide sugar unit biosynthesis: 1, 1
- Glycerolipid metabolism: 1, 1
- Zeatin biosynthesis: 1, 1
- Benzoate degradation: 1, 1
- Polycyclic aromatic hydrocarbon degradation: 1, 1
- Phenylpropanoid biosynthesis: 1, 1
- Toluene degradation: 1, 1

Biomass reaction BIOMASS_REACTION: glycine + L-tyrosine zwitterion + L-aspartate(1-) + L-lysinium(1+) + L-threonine zwitterion + L-isoleucine zwitterion + L-leucine zwitterion + L-valine zwitterion + L-argininium(1+) + L-asparagine zwitterion + glutamate(1-) + L-glutamine zwitterion + L-proline + L-histidine zwitterion + L-alanine zwitterion + L-serine + L-cysteine zwitterion + L-methionine zwitterion + L-phenylalanine + L-tryptophan zwitterion + AMP + GMP(3-) + CMP + UMP(2-) + dAMP + dGMP(2-) + dCMP(2-) + dTMP + glycogen + ATP => ADP + phosphate + biomass